GCA_003086385-draft (mjrimon/Sulfolobus-panGEM): (R)- and (S)-3-hydroxybutanoate biosynthesis (engineered)
Organism: an organism or community that the file does not name
20 reactions and 1 gene.

reaction | equation | compartment | EC | gene rule | PMID
(S)-3-Hydroxybutanoyl-CoA:NAD+ oxidoreductase | NAD + (S)-3-Hydroxybutyryl-CoA <=> H+ + NADH + Acetoacetyl-CoA | cytosol | 1.1.1.35 | PVU68206.1 | -
(S)-3-Hydroxybutanoyl-CoA:NADP+ oxidoreductase | 2 H+ + NADPH + Acetoacetyl-CoA => NADP + 3-Hydroxybutanoyl-CoA | cytosol | 1.1.1.157 | PVU68206.1 | -
(S)-3-Hydroxyhexadecanoyl-CoA:NAD+ oxidoreductase | NAD + (S)-3-Hydroxyhexadecanoyl-CoA <=> H+ + NADH + 3-Oxopalmitoyl-CoA | cytosol | 1.1.1.35 | PVU68206.1 | -
(S)-3-Hydroxydodecanoyl-CoA:NAD+ oxidoreductase | NAD + (S)-3-Hydroxydodecanoyl-CoA <=> H+ + NADH + 3-Oxododecanoyl-CoA | cytosol | 1.1.1.35 | PVU68206.1 | -
(S)-Hydroxydecanoyl-CoA:NAD+ oxidoreductase | NAD + (S)-Hydroxydecanoyl-CoA <=> H+ + NADH + 3-Oxodecanoyl-CoA | cytosol | 1.1.1.35 | PVU68206.1 | -
(S)-Hydroxyoctanoyl-CoA:NAD+ oxidoreductase | NAD + (S)-Hydroxyoctanoyl-CoA <=> H+ + NADH + 3-Oxooctanoyl-CoA | cytosol | 1.1.1.35 | PVU68206.1 | -
(S)-Hydroxyhexanoyl-CoA:NAD+ oxidoreductase | NAD + (S)-Hydroxyhexanoyl-CoA <=> H+ + NADH + 3-Oxohexanoyl-CoA | cytosol | 1.1.1.35 | PVU68206.1 | -
3alpha,7alpha,24-trihydroxy-5beta-cholestanoyl-CoA:NAD+ oxidoreductase | NAD + 3alpha,7alpha,24-Trihydroxy-5beta-cholestanoyl-CoA <=> H+ + NADH + 3alpha,7alpha-Dihydroxy-5beta-24-oxocholestanoyl-CoA | cytosol | 1.1.1.35 | PVU68206.1 | -
3alpha,7alpha,12alpha,24-tetrahydroxy-5beta-cholestanoyl-CoA:NAD+ oxidoreductase | NAD + 3alpha,7alpha,12alpha,24-Tetrahydroxy-5beta-cholestanoyl-CoA <=> H+ + NADH + 3alpha,7alpha,12alpha-Trihydroxy-5beta-24-oxocholestanoyl-CoA | cytosol | 1.1.1.35 | PVU68206.1 | -
3alpha,7alpha,12alpha,24-tetrahydroxy-5beta-cholestanoyl-CoA:NAD+ oxidoreductase | NAD + (24R,25R)-3alpha,7alpha,12alpha,24-Tetrahydroxy-5beta-cholestan-26- oyl-CoA <=> H+ + NADH + 3alpha,7alpha,12alpha-Trihydroxy-5beta-24-oxocholestanoyl-CoA | cytosol | 1.1.1.35 | PVU68206.1 | -
(3S)-3-Hydroxyacyl-CoA:NAD+ oxidoreductase | NAD + (Hydroxymethylphenyl)succinyl-CoA <=> H+ + NADH + Benzoylsuccinyl-CoA | cytosol | 1.1.1.35 | PVU68206.1 | -
(S)-3-hydroxyacyl-CoA:NAD+ oxidoreductase | H+ + NADH + 3-Oxoadipyl-CoA => NAD + (3S)-3-Hydroxyadipyl-CoA | cytosol | 1.1.1.35 | PVU68206.1 | -
(3S)-3-Hydroxyacyl-CoA:NAD+ oxidoreductase | NAD + (S)-3-Hydroxyacyl-CoA <=> H+ + NADH + 3-Oxoacyl-CoA | cytosol | 1.1.1.35 | PVU68206.1 | -
(S)-3-Hydroxytetradecanoyl-CoA:NAD+ oxidoreductase | H+ + NADH + 3-Oxotetradecanoyl-CoA => NAD + (S)-3-Hydroxytetradecanoyl-CoA | cytosol | 1.1.1.35 | PVU68206.1 | -
rxn07680 | NAD + 3-Hydroxy-OPC8-CoA <=> H+ + NADH + 3-Oxo-OPC8-CoA | cytosol | 1.1.1.35 | PVU68206.1 | -
rxn07684 | NAD + 3-Hydroxy-OPC6-CoA <=> H+ + NADH + 3-Oxo-OPC6-CoA | cytosol | 1.1.1.35 | PVU68206.1 | -
rxn07688 | NAD + 3-Hydroxy-OPC4-CoA <=> H+ + NADH + 3-Oxo-OPC4-CoA | cytosol | 1.1.1.35 | PVU68206.1 | -
3-hydroxy-5-methylhex-4-enoyl-CoA:NAD+ oxidoreductase | NAD + 3-Hydroxy-5-methylhex-4-enoyl-CoA <=> H+ + NADH + 5-Methyl-3-oxo-4-hexenoyl-CoA | cytosol | 1.1.1.35 | PVU68206.1 | -
3-hydroxyacyl-CoA dehydrogenase (3-oxooctadecanoyl-CoA) | NAD + (S)-3-Hydroxyoctadecanoyl-CoA => H+ + NADH + 3-Oxostearoyl-CoA | cytosol | 1.1.1.35 | PVU68206.1 | -
3-Hydroxy-2-methylpropanoate:NAD+ oxidoreductase | NAD + (2R)-3-hydroxy-2-methylpropanoate <=> H+ + NADH + (2S)-2-methyl-3-oxopropanoate | cytosol | 1.1.1.35 | PVU68206.1 | -